Methylglyoxal Metabolism in an organism or community that the file does not name
Subsystem of BiGG (Jingyi-Cai/OptME), a genome-scale metabolic model of an organism or community that the file does not name. It holds 10 reactions.
The model file names no subsystems; reactions are grouped by the subsystem or pathway that their identifiers have in BiGG, VMH, KEGG or MetaCyc, so a group may be only a fragment of its pathway.

- Dihydroxyacetone phosphate => Methylglyoxal + Phosphate in the cytosol. Methylglyoxal synthase (EC 4.2.3.3), no gene assigned.
- H2O + Methylglyoxal => H+ + D-Lactate in the cytosol. Glyoxalase III (EC 4.2.1.130), no gene assigned.
- H+ + Methylglyoxal + NADPH => L-Lactaldehyde + NADP+ in the cytosol. L-Lactaldehyde:NADP+ 1-oxidoreductase (EC 1.1.1.283, 1.2.1.49), no gene assigned.
- Reduced glutathione + Methylglyoxal => (R)-S-Lactoylglutathione in the cytosol. Lactoylglutathione lyase (EC 4.4.1.5), no gene assigned.
- H2O + (R)-S-Lactoylglutathione => Reduced glutathione + H+ + D-Lactate in the cytosol. Hydroxyacylglutathione hydrolase (EC 3.1.2.6), no gene assigned.
- H+ + Methylglyoxal + NADPH => Acetol cytosol + NADP+ in the cytosol. Aldose reductase (methylglyoxal) (EC 1.1.1, 1.1.1.-), no gene assigned.
- H+ + Methylglyoxal + NADH => D-Lactaldehyde + NAD+ in the cytosol. D-Lactaldehyde:NAD+ 1-oxidoreductase (EC 1.1.1.78, 1.1.1.79), no gene assigned.
- H+ + D-Lactaldehyde + NADH <=> (R)-Propane-1,2-diol + NAD+ in the cytosol. Lacaldehyde reductase (R-propane-1,2-diol forming) (EC 1.1.1.77), no gene assigned.
- H+ + Methylglyoxal + NADH => Acetol cytosol + NAD+ in the cytosol. Aldose reductase (methylglyoxal) (nadh), no gene assigned.
- Aminoacetone + H2O + O2 => Hydrogen peroxide + Methylglyoxal + Ammonium in the cytosol. Aminoacetone:oxygen oxidoreductase(deaminating)(flavin-containing) (EC 1.4.3.21, 1.4.3.4, 1.4.3.6), no gene assigned.